Cardiolipin Biosynthesis CL(i-12:0/a-17:0/i-21:0/i-12:0)[rac] (SMP0546899)

Organism: Bos taurus
Category: Metabolite Pathway / Metabolic
Propagated by homology from SMP0367821

Description
Cardiolipin (CL) is an important component of the inner mitochondrial membrane where it constitutes about 20% of the total lipid composition. It is essential for the optimal function of numerous enzymes that are involved in mitochondrial energy metabolism (Wikipedia). Cardiolipin biosynthesis occurs mainly in the mitochondria, but there also exists an alternative synthesis route for CDP-diacylglycerol that takes place in the endoplasmic reticulum. This second route may supplement this pathway. All membrane-localized enzymes are coloured dark green in the image. First, dihydroxyacetone phosphate (or glycerone phosphate) from glycolysis is used by the cytosolic enzyme glycerol-3-phosphate dehydrogenase [NAD(+)] to synthesize sn-glycerol 3-phosphate. Second, the mitochondrial outer membrane enzyme glycerol-3-phosphate acyltransferase esterifies an acyl-group to the sn-1 position of sn-glycerol 3-phosphate to form 1-acyl-sn-glycerol 3-phosphate (lysophosphatidic acid or LPA). Third, the enzyme 1-acyl-sn-glycerol-3-phosphate acyltransferase converts LPA into phosphatidic acid (PA or 1,2-diacyl-sn-glycerol 3-phosphate) by esterifying an acyl-group to the sn-2 position of the glycerol backbone. PA is then transferred to the inner mitochondrial membrane to continue cardiolipin synthesis. Fourth, magnesium-dependent phosphatidate cytidylyltransferase catalyzes the conversion of PA into CDP-diacylglycerol. Fifth, CDP-diacylglycerol--glycerol-3-phosphate 3-phosphatidyltransferase synthesizes phosphatidylglycerophosphate (PGP). Sixth, phosphatidylglycerophosphatase and protein-tyrosine phosphatase dephosphorylates PGP to form phosphatidylglycerol (PG). Last, cardiolipin synthase catalyzes the synthesis of cardiolipin by transferring a phosphatidyl group from a second CDP-diacylglycerol to PG. It requires a divalent metal cation cofactor.

Reactions among these elements
1. Dihydroxyacetone phosphate + NADH => Glycerol 3-phosphate + NAD; catalysed by Glycerol-3-phosphate dehydrogenase [NAD(+)], cytoplasmic (GPD1)
2. Isododecanoyl-CoA + Glycerol 3-phosphate => Coenzyme A + LysoPA(i-12:0/0:0); catalysed by Glycerol-3-phosphate acyltransferase
3. LysoPA(i-12:0/0:0) + Anteisoheptadecanoyl-CoA => PA(i-12:0/a-17:0) + Coenzyme A; catalysed by 1-Acyl-sn-glycerol-3-phosphate acyltransferase epsilon
4. Cytidine triphosphate + PA(i-12:0/a-17:0) => Pyrophosphate + CDP-DG(i-12:0/a-17:0); catalysed by Phosphatidate cytidylyltransferase 2
5. CDP-DG(i-12:0/a-17:0) + Glycerol 3-phosphate => PGP(i-12:0/a-17:0) + Cytidine monophosphate; catalysed by CDP-diacylglycerol--glycerol-3-phosphate 3-phosphatidyltransferase, mitochondrial

Proteins
Glycerol-3-phosphate dehydrogenase [NAD(+)], cytoplasmic (GPD1, Q5EA88); Glycerol-3-phosphate dehydrogenase [NAD(+)], cytoplasmic (GPD1, Q2HJE6); Phosphatidate cytidylyltransferase 2 (CDS2, A0JNC1); CDP-diacylglycerol--glycerol-3-phosphate 3-phosphatidyltransferase, mitochondrial (PGS1, Q2KJ28); Glycerol-3-phosphate acyltransferase; 1-Acyl-sn-glycerol-3-phosphate acyltransferase epsilon; Phosphatidylglycerophosphatase and protein-tyrosine phosphatase 1; Cardiolipin synthase

Genes in the diagram
GPAM, AGPAT4, PTPMT1, CRLS1

Metabolites
Anteisoheptadecanoyl-CoA; CDP-DG(i-12:0/a-17:0); CDP-DG(i-21:0/i-12:0); Coenzyme A; Cytidine monophosphate; Cytidine triphosphate; Dihydroxyacetone phosphate; Glycerol 3-phosphate; Hydrogen Ion; Isododecanoyl-CoA; LysoPA(i-12:0/0:0); NAD; NADH; PA(i-12:0/a-17:0); PG(16:0/16:0); PGP(i-12:0/a-17:0); Phosphate; Pyrophosphate; Water

References
PMID 16305752, PMID 16276094, PMID 19393038